Pathway: Degradation of aromatic compounds - Brenneria nigrifluens
KEGG pathway bng01220
Organism: Brenneria nigrifluens (Prokaryotes > Bacteria > Enterobacteria > Brenneria)
The steps and any description are KEGG's general ones. This genome's genes are matched to them by orthology.
Class: Pathway map

[Reactions]
- Acetaldehyde => Acetyl-CoA. Acetaldehyde + CoA + NAD+ <=> Acetyl-CoA + NADH + H+ (R00228, EC 1.2.1.10). Catalysed by acetaldehyde dehydrogenase / alcohol dehydrogenase: EH206_03405, EH206_11250.
- 3-Carboxy-cis,cis-muconate => 2-Carboxy-2,5-dihydro-5-oxofuran-2-acetate. 2-Carboxy-2,5-dihydro-5-oxofuran-2-acetate <=> 3-Carboxy-cis,cis-muconate (R03307, EC 5.5.1.2). Catalysed by 3-carboxy-cis,cis-muconate cycloisomerase: purB (EH206_03190).
- Phenol => 4-Hydroxybenzoate. 4-Hydroxybenzoate <=> Phenol + CO2 (R01238, EC 4.1.1.61). Catalysed by flavin prenyltransferase: EH206_06860.
- 1-Hydroxymethylnaphthalene => 1-Naphthaldehyde. 1-Hydroxymethylnaphthalene + NAD+ <=> 1-Naphthaldehyde + NADH + H+ (R06917, EC 1.1.1.1). Catalysed by S-(hydroxymethyl)glutathione dehydrogenase / alcohol dehydrogenase: EH206_13255, EH206_19820; acetaldehyde dehydrogenase / alcohol dehydrogenase: EH206_03405, EH206_11250; alcohol dehydrogenase, propanol-preferring: EH206_06065.
- (2-Naphthyl)methanol => 2-Naphthaldehyde. (2-Naphthyl)methanol + NAD+ <=> 2-Naphthaldehyde + NADH + H+ (R06927, EC 1.1.1.1). Catalysed by S-(hydroxymethyl)glutathione dehydrogenase / alcohol dehydrogenase: EH206_13255, EH206_19820; acetaldehyde dehydrogenase / alcohol dehydrogenase: EH206_03405, EH206_11250; alcohol dehydrogenase, propanol-preferring: EH206_06065.
